Citric acid cycle in Fusobacterium nucleatum subsp. vincentii 3_1_36A2
Subsystem of AGORA 1.03 Fusobacterium nucleatum subsp. vincentii 3_1_36A2, a genome-scale metabolic model of Fusobacterium nucleatum subsp. vincentii 3_1_36A2. It holds 13 reactions and 10 genes.

1. succinate dehyrdogenase (SUCD4)
   Flavin adenine dinucleotide reduced + Ubiquinone-8 <=> Flavin adenine dinucleotide oxidized + Ubiquinol-8  (cytosol)

2. Aconitase (ACONT), EC 4.2.1.3
   Citrate <=> Isocitrate  (cytosol)

3. Isocitrate Dehydrogenase (NADP) (ICDHy)
   Isocitrate + Nicotinamide adenine dinucleotide phosphate => 2-Oxoglutarate + carbon dioxide + Nicotinamide adenine dinucleotide phosphate - reduced  (cytosol)

4. Citrate Lyase (CITL), EC 4.1.3.6
   Citrate => acetate + Oxaloacetate  (cytosol)
   Genes: (68766.4.peg.1648 or 68766.4.peg.565) or (68766.4.peg.1649 or 68766.4.peg.566) or (68766.4.peg.564 or 68766.4.peg.1647)

5. citrate synthase (CS), EC 2.3.3.1, 2.3.3.16, 2.3.3.3
   Acetyl-CoA + Water + Oxaloacetate => Citrate + Coenzyme A + proton  (cytosol)

6. Malate Dehydrogenase (MDH), EC 1.1.1.299, 1.1.1.37
   (S)-malate(2-) + Nicotinamide adenine dinucleotide <=> proton + Nicotinamide adenine dinucleotide - reduced + Oxaloacetate  (cytosol)

7. phosphoenolpyruvate carboxykinase (PPCKr)
   ATP + Oxaloacetate <=> ADP + carbon dioxide + Phosphoenolpyruvate  (cytosol)
   Genes: 68766.4.peg.1210

8. fumarate reductase (FRD7)
   Fumarate + Ubiquinol-8 => Ubiquinone-8 + Succinate  (cytosol)

9. succinate dehydrogenase (SUCD1), EC 1.3.5.1
   Flavin adenine dinucleotide oxidized + Succinate <=> Flavin adenine dinucleotide reduced + Fumarate  (cytosol)

10. Fumarase (FUM), EC 4.2.1.2
   Fumarate + Water <=> (S)-malate(2-)  (cytosol)

11. malic enzyme (NAD) (ME1), EC 1.1.1.38, 1.1.1.39
   (S)-malate(2-) + Nicotinamide adenine dinucleotide => carbon dioxide + Nicotinamide adenine dinucleotide - reduced + pyruvate  (cytosol)
   Genes: 68766.4.peg.1332

12. pyruvate carboxylase (PC), EC 6.4.1.1
   ATP + Bicarbonate + pyruvate => ADP + proton + Oxaloacetate + hydrogenphosphate  (cytosol)
   Genes: 68766.4.peg.568 or 68766.4.peg.468

13. succinate dehydrogenase (irreversible) (SUCDi)
   Ubiquinone-8 + Succinate => Fumarate + Ubiquinol-8  (cytosol)

Genes: 68766.4.peg.1648, 68766.4.peg.565, 68766.4.peg.1649, 68766.4.peg.566, 68766.4.peg.564, 68766.4.peg.1647, 68766.4.peg.1332, 68766.4.peg.568, 68766.4.peg.468, 68766.4.peg.1210